AAA278O22_SEED_model (joshamilton/Hamilton_acI_2017): Folate biosynthesis
Organism: an organism or community that the file does not name
11 reactions and 8 genes.
The model file names no subsystems; reactions are grouped by the subsystem or pathway that their identifiers have in BiGG, VMH, KEGG or MetaCyc, so a group may be only a fragment of its pathway.

reaction | equation | compartment | EC | gene rule | PMID
rxn00302_c0: GTP 7,8-8,9-dihydrolase | H2O + GTP => Formamidopyrimidine nucleoside triphosphate | cytosol_0 | 3.5.4.16 | AAA278O22_CDS_2279 | -
rxn03419_c0: Formamidopyrimidine nucleoside triphosphate 7,8-8,9-dihydrolase | H2O + Formamidopyrimidine nucleoside triphosphate <=> H+ + 2,5-Diaminopyrimidine nucleoside triphosphate + Formate | cytosol_0 | 3.5.4.16 | AAA278O22_CDS_2279 | -
rxn03421_c0: GTP 7,8-8,9-dihydrolase | 2,5-Diaminopyrimidine nucleoside triphosphate <=> 2,5-Diamino-6-(5'-triphosphoryl-3',4'-trihydroxy-2'-oxopentyl)- amino-4-oxopyrimidine | cytosol_0 | 6.-.-.- | AAA278O22_CDS_2279 | -
rxn03174_c0: 2-Amino-4-hydroxy-6-(erythro-1,2,3-trihydroxypropyl) | 2,5-Diamino-6-(5'-triphosphoryl-3',4'-trihydroxy-2'-oxopentyl)- amino-4-oxopyrimidine => H2O + 7,8-Dihydroneopterin 3'-triphosphate | cytosol_0 | 3.5.4.16 | AAA278O22_CDS_2279 | -
rxn02504_c0: 2-Amino-4-hydroxy-6-(D-erythro-1,2,3-trihydroxypropyl)-7,8- | Dihydroneopterin <=> 6-hydroxymethyl dihydropterin + Glycolaldehyde | cytosol_0 | 4.1.2.25 | AAA278O22_CDS_2277 | -
rxn02200_c0: 2-Amino-4-hydroxy-6-hydroxymethyl-7,8-dihydropteridine:4- | 6-hydroxymethyl dihydropterin + ABEE <=> Dihydropteroate + H2O | cytosol_0 | 2.5.1.15 | AAA278O22_CDS_2278 | -
rxn01603_c0: 7,8-dihydropteroate:L-glutamate ligase (ADP-forming) | Dihydropteroate + ATP + L-Glutamate => H+ + Dihydrofolate + Phosphate + ADP | cytosol_0 | 6.3.2.17 | AAA278O22_CDS_1571 and AAA278O22_CDS_1571 | -
rxn02503_c0: ATP:2-amino-4-hydroxy-6-hydroxymethyl-7,8-dihydropteridine | 6-hydroxymethyl dihydropterin + ATP <=> AMP + 2-Amino-4-hydroxy-6-hydroxymethyl-7-8-dihydropteridinediphosphate | cytosol_0 | 2.7.6.3 | AAA278O22_CDS_2276 | -
rxn02201_c0: 2-Amino-4-hydroxy-6-hydroxymethyl-7,8-dihydropteridine- | 2-Amino-4-hydroxy-6-hydroxymethyl-7-8-dihydropteridinediphosphate + ABEE => Dihydropteroate + PPi | cytosol_0 | 2.5.1.15 | AAA278O22_CDS_2278 | -
rxn01257_c0: chorismate:L-glutamine aminotransferase | L-Glutamine + Chorismate <=> ADC + L-Glutamate | cytosol_0 | 2.6.1.85 | (AAA278O22_CDS_2147 or AAA278O22_CDS_2138) or AAA278O22_CDS_2312 or AAA278O22_CDS_2312 | -
rxn00689_c0: Tetrahydrofolate:L-glutamate gamma-ligase (ADP-forming) | ATP + Tetrahydrofolate + L-Glutamate => H+ + Phosphate + THF-L-glutamate + ADP | cytosol_0 | 6.3.2.17 | AAA278O22_CDS_1571 and AAA278O22_CDS_1571 | -

Genes: AAA278O22_CDS_2279, AAA278O22_CDS_1571, AAA278O22_CDS_2278, AAA278O22_CDS_2277, AAA278O22_CDS_2276, AAA278O22_CDS_2147, AAA278O22_CDS_2138, AAA278O22_CDS_2312